Murein Recycling in an organism or community that the file does not name
Subsystem of JB_bin_30_pep (JianfengLiu1/Biohydrogen_GEMs_iMeta), a genome-scale metabolic model of an organism or community that the file does not name. It holds 19 reactions and 12 genes.
The model file names no subsystems; reactions are grouped by the subsystem or pathway that their identifiers have in BiGG, VMH, KEGG or MetaCyc, so a group may be only a fragment of its pathway.

- D-Alanyl-D-alanine + H2O -> 2 D-Alanine in the cytosol. D-alanine-D-alanine dipeptidase (EC 3.4.13.22), encoded by JB_bin_30_GM001516.
- L-alanine-L-glutamate + H2O -> L-Alanine + L-Glutamate in the cytosol. L-alanyl-gamma-L-glutamate peptidase (EC 3.4.13.18), encoded by JB_bin_30_GM000352 or JB_bin_30_GM000803.
- H2O + Two disacharide linked murein units, tripeptide crosslinked tetrapeptide (A2pm->D-ala) (middle of chain) -> Two linked disacharide tetrapeptide and tripeptide murein units (uncrosslinked, middle of chain) in the periplasm. Murein D,D-endopeptidase (murein3px4p) (periplasm), encoded by JB_bin_30_GM001590.
- Two linked disacharide tetrapeptide and tripeptide murein units (uncrosslinked, middle of chain) -> N-Acetyl-D-glucosamine(anhydrous)N-Acetylmuramyl-tripeptide + N-Acetyl-D-glucosamine(anhydrous)N-Acetylmuramyl-tetrapeptide in the periplasm. Murein lytic transglycosylase (murein4p3p) (periplasm), encoded by JB_bin_30_GM000705 or JB_bin_30_GM000929 or JB_bin_30_GM001499.
- N-Acetyl-D-glucosamine(anhydrous)N-Acetylmuramyl-tripeptide + H2O -> L-alanine-D-glutamate-meso-2,6-diaminoheptanedioate + N-Acetyl-D-glucosamine(anhydrous)N-Acetylmuramic acid in the periplasm. N-Acetyl-D-glucosamine(anhydrous)N-Acetylmuramyl-tripeptide amidase (periplasm), encoded by JB_bin_30_GM000292.
- L-alanine-D-glutamate-meso-2,6-diaminoheptanedioate [periplasm] + ATP [cytosol] + H2O [cytosol] -> L-alanine-D-glutamate-meso-2,6-diaminoheptanedioate [cytosol] + ADP [cytosol] + H+ [cytosol] + Phosphate [cytosol]. Tripeptide (LalaDgluMdap) transport via ABC system (periplasm), no gene assigned.
- L-alanine-D-glutamate-meso-2,6-diaminoheptanedioate + ATP + UDP-N-acetylmuramate -> ADP + H+ + Phosphate + UDP-N-acetylmuramoyl-L-alanyl-D-gamma-glutamyl-meso-2,6-diaminopimelate in the cytosol. UDP-N-acetylmuramate:L-alanyl-gamma-D-glutamyl-meso-diaminopimelate ligase, no gene assigned.
- N-Acetyl-D-glucosamine(anhydrous)N-Acetylmuramyl-tetrapeptide + H2O -> L-alanine-D-glutamate-meso-2,6-diaminoheptanedioate-D-alanine + N-Acetyl-D-glucosamine(anhydrous)N-Acetylmuramic acid in the periplasm. N-Acetyl-D-glucosamine(anhydrous)N-Acetylmuramyl-tetrapeptide amidase (periplasm), encoded by JB_bin_30_GM000292.
- L-alanine-D-glutamate-meso-2,6-diaminoheptanedioate-D-alanine [periplasm] + ATP [cytosol] + H2O [cytosol] -> L-alanine-D-glutamate-meso-2,6-diaminoheptanedioate-D-alanine [cytosol] + ADP [cytosol] + H+ [cytosol] + Phosphate [cytosol]. Tetrapeptide (LalaDgluMdapDala) transport via ABC system (periplasm), no gene assigned.
- L-alanine-D-glutamate-meso-2,6-diaminoheptanedioate-D-alanine + H2O -> L-alanine-D-glutamate-meso-2,6-diaminoheptanedioate + D-Alanine in the cytosol. Tetrapeptide L,D-carboxypeptidase, encoded by JB_bin_30_GM000068.
- L-alanine-D-glutamate-meso-2,6-diaminoheptanedioate-D-alanine + ATP + UDP-N-acetylmuramate -> ADP + H+ + Phosphate + UDP-N-acetylmuramoyl-L-alanyl-D-gamma-glutamyl-meso-2,6-diaminopimelate-D-alanine in the cytosol. UDP-N-acetylmuramate:L-alanyl-gamma-D-glutamyl-meso-diaminopimelate-D-alanine ligase, no gene assigned.
- H2O + UDP-N-acetylmuramoyl-L-alanyl-D-gamma-glutamyl-meso-2,6-diaminopimelate-D-alanine -> D-Alanine + UDP-N-acetylmuramoyl-L-alanyl-D-gamma-glutamyl-meso-2,6-diaminopimelate in the cytosol. UDP-N-acetylmuramoyl-L-alanyl-D-gamma-glutamyl-meso-2,6-diaminopimelate-D-alanine L,D-carboxypeptidase, encoded by JB_bin_30_GM000068.
- H2O + Three disacharide linked murein units (tetrapeptide crosslinked tetrapeptide (A2pm->D-ala) & tetrapeptide corsslinked tetrapeptide (A2pm->D-ala)) (middle of chain) -> Three disacharide linked murein units (tetrapeptide crosslinked tetrapeptide (A2pm->D-ala), one uncrosslinked tetrapaptide) (middle of chain) in the periplasm. Murein D,D-endopeptidase (murein4px4px4p) (periplasm), encoded by JB_bin_30_GM001590.
- Three disacharide linked murein units (tetrapeptide crosslinked tetrapeptide (A2pm->D-ala), one uncrosslinked tetrapaptide) (middle of chain) -> N-Acetyl-D-glucosamine(anhydrous)N-Acetylmuramyl-tetrapeptide + Two disacharide linked murein units, tetrapeptide corsslinked tetrapeptide (A2pm->D-ala) (middle of chain) in the periplasm. Murein lytic transglycosylase (murein4px4p4p) (periplasm), encoded by JB_bin_30_GM000705 or JB_bin_30_GM000929 or JB_bin_30_GM001499.
- H2O + Two disacharide linked murein units, tetrapeptide corsslinked tetrapeptide (A2pm->D-ala) (middle of chain) -> Two linked disacharide tetrapeptide murein units (uncrosslinked, middle of chain) in the periplasm. Murein D,D-endopeptidase (murein4px4p) (periplasm), encoded by JB_bin_30_GM001590.
- Two linked disacharide tetrapeptide murein units (uncrosslinked, middle of chain) -> 2 N-Acetyl-D-glucosamine(anhydrous)N-Acetylmuramyl-tetrapeptide in the periplasm. Murein lytic transglycosylase (murein4p4p) (periplasm), encoded by JB_bin_30_GM000705 or JB_bin_30_GM000929 or JB_bin_30_GM001499.
- H2O + Two disacharide linked murein units, tripeptide crosslinked tripeptide (A2pm->A2pm) (middle of chain) -> Two linked disacharide tripeptide murein units (uncrosslinked, middle of chain) in the periplasm. Murein L,D-endopeptidase (murein3px3p) (periplasm), encoded by JB_bin_30_GM000202 or JB_bin_30_GM000988 or JB_bin_30_GM001670.
- Two linked disacharide tripeptide murein units (uncrosslinked, middle of chain) -> 2 N-Acetyl-D-glucosamine(anhydrous)N-Acetylmuramyl-tripeptide in the periplasm. Murein lytic transglycosylase (murein3p3p) (periplasm), encoded by JB_bin_30_GM000705 or JB_bin_30_GM000929 or JB_bin_30_GM001499.
- H2O + Two disacharide linked murein units, pentapeptide corsslinked tripeptide (A2pm->A2pm) (middle of chain) -> Two linked disacharide pentapeptide and tripeptide murein units (uncrosslinked, middle of chain) in the periplasm. Murein L,D-endopeptidase (murein5px3p) (periplasm), encoded by JB_bin_30_GM000202 or JB_bin_30_GM000988 or JB_bin_30_GM001670.

Genes: JB_bin_30_GM000068, JB_bin_30_GM000292, JB_bin_30_GM001516, JB_bin_30_GM000352, JB_bin_30_GM000803, JB_bin_30_GM001590, JB_bin_30_GM000202, JB_bin_30_GM000988, JB_bin_30_GM001670, JB_bin_30_GM000705, JB_bin_30_GM000929, JB_bin_30_GM001499